Model Exported from COBRA Toolbox (arendma/COMMIT): Ascorbate and aldarate metabolism
Organism: Chlamydomonas reinhardtii
14 reactions and 12 genes.

1. GDP-mannose 3,5-epimerase (GDPMANNE1)
   GDP-D-mannose <-> GDP-L-galactose  (cytosol)
   Genes: Cre01.g019250.t1.2

2. GDP-mannose 3,5-epimerase (GDPMANNE3)
   GDP-L-gulose <-> GDP-L-galactose  (cytosol)
   Genes: Cre01.g019250.t1.2

3. GDP-L-galactose phosphorylase (GDPGALP)
   GDP-L-galactose + Phosphate -> alpha-D-Galactose 1-phosphate + GDP + H+  (cytosol)
   Genes: Cre13.g588150.t1.2

4. L-galactose-1-phosphate phosphohydrolase (GAL1PP)
   alpha-D-Galactose 1-phosphate + H2O -> D-Galactose + Phosphate  (cytosol)
   Genes: Cre06.g278202.t1.1

5. L-galactose:NAD+ 1-oxidoreductase (GALOR), EC 1.1.1.21
   D-Galactose + NAD+ -> L-Galactono-1,4-lactone + H+ + NADH  (cytosol)
   Genes: Cre14.g630400.t1.2

6. GDP-mannose 3,5-epimerase (GDPMANNE2)
   GDP-D-mannose <-> GDP-L-gulose  (cytosol)
   Genes: Cre01.g019250.t1.2

7. UDP-glucuronate glucuronohydrolase (UDPGLCURH)
   H2O + UDP-D-glucuronate -> D-Glucuronate + H+ + UDP  (cytosol)
   Genes: Cre07.g322884.t1.2 or Cre07.g322884.t2.1

8. L-Galactono-1,4-lactone:ferricytochrome-c oxidoreductase (GALTLOR)
   2 Ferricytochrome c + L-Galactono-1,4-lactone -> Ascorbate + 2 Ferrocytochrome c + 3 H+  (mitochondria)
   Genes: Cre13.g567100.t1.1

9. NADH:monodehydroascorbate oxidoreductase (ASCBOR4)
   2 Ascorbate + H+ + NAD+ <-> 2 Monodehydroascorbate + NADH  (mitochondria)
   Genes: Cre17.g712100.t1.2

10. Monodehydroascorbate lyase (MDHASCBL)
   2 Monodehydroascorbate <-> Ascorbate + Dehydroascorbate + 2 H+  (mitochondria)

11. Ascorbate:ferricytochrome-c oxidoreductase (ASCBOR2)
   Ascorbate + 2 Ferricytochrome c -> Dehydroascorbate + 2 Ferrocytochrome c + 2 H+  (mitochondria)
   Genes: Cre13.g567100.t1.1

12. L-ascorbate:hydrogen-peroxide oxidoreductase (ASCBOR3)
   Ascorbate + Hydrogen peroxide -> Dehydroascorbate + 2 H2O  (mitochondria)
   Genes: Cre02.g087700.t1.2 or Cre06.g285150.t1.2

13. L-ascorbate:oxygen oxidoreductase (ASCBOR), EC 1.10.3.3
   2 Ascorbate + O2 -> 2 Dehydroascorbate + 2 H2O  (thylakoid Lumen)
   Genes: Cre01.g031500.t1.2

14. glutathione:dehydroascorbate oxidoreductase (GTHDHu), EC 1.8.5.1
   Dehydroascorbate + 2 Reduced glutathione -> Ascorbate + Oxidized glutathione  (thylakoid Lumen)
   Genes: Cre10.g456750.t1.2